# Cardiolipin Biosynthesis CL(14:0/i-16:0/i-17:0/i-19:0) (SMP0203747)

Organism: Homo sapiens
Category: Metabolite Pathway / Metabolic

## Description
Cardiolipin (CL) is an important component of the inner mitochondrial membrane where it constitutes about 20% of the total lipid composition. It is essential for the optimal function of numerous enzymes that are involved in mitochondrial energy metabolism (Wikipedia). Cardiolipin biosynthesis occurs mainly in the mitochondria, but there also exists an alternative synthesis route for CDP-diacylglycerol that takes place in the endoplasmic reticulum. This second route may supplement this pathway. All membrane-localized enzymes are coloured dark green in the image. First, dihydroxyacetone phosphate (or glycerone phosphate) from glycolysis is used by the cytosolic enzyme glycerol-3-phosphate dehydrogenase [NAD(+)] to synthesize sn-glycerol 3-phosphate. Second, the mitochondrial outer membrane enzyme glycerol-3-phosphate acyltransferase esterifies an acyl-group to the sn-1 position of sn-glycerol 3-phosphate to form 1-acyl-sn-glycerol 3-phosphate (lysophosphatidic acid or LPA). Third, the enzyme 1-acyl-sn-glycerol-3-phosphate acyltransferase converts LPA into phosphatidic acid (PA or 1,2-diacyl-sn-glycerol 3-phosphate) by esterifying an acyl-group to the sn-2 position of the glycerol backbone. PA is then transferred to the inner mitochondrial membrane to continue cardiolipin synthesis. Fourth, magnesium-dependent phosphatidate cytidylyltransferase catalyzes the conversion of PA into CDP-diacylglycerol. Fifth, CDP-diacylglycerol--glycerol-3-phosphate 3-phosphatidyltransferase synthesizes phosphatidylglycerophosphate (PGP). Sixth, phosphatidylglycerophosphatase and protein-tyrosine phosphatase dephosphorylates PGP to form phosphatidylglycerol (PG). Last, cardiolipin synthase catalyzes the synthesis of cardiolipin by transferring a phosphatidyl group from a second CDP-diacylglycerol to PG. It requires a divalent metal cation cofactor.

## Reactions among these elements
1. Dihydroxyacetone phosphate + NADH => Glycerol 3-phosphate + NAD; catalyst: Glycerol-3-phosphate dehydrogenase [NAD(+)], cytoplasmic (GPD1)
2. Tetradecanoyl-CoA  + Glycerol 3-phosphate => Coenzyme A + LysoPA(14:0/0:0); catalyst: Glycerol-3-phosphate acyltransferase (GPAM), glycerol-3-phosphate acyltransferase

## Proteins
Glycerol-3-phosphate dehydrogenase [NAD(+)], cytoplasmic (GPD1, P21695); 1-Acyl-sn-glycerol-3-phosphate acyltransferase epsilon (AGPAT5, Q9NUQ2); Phosphatidate cytidylyltransferase 2 (CDS2, O95674); CDP-diacylglycerol--glycerol-3-phosphate 3-phosphatidyltransferase, mitochondrial (PGS1, Q32NB8); Phosphatidylglycerophosphatase and protein-tyrosine phosphatase 1 (PTPMT1, Q8WUK0); Cardiolipin synthase (CRLS1, Q9UJA2); Glycerol-3-phosphate acyltransferase

## Genes in the diagram
GPAM

## Metabolites
CDP-DG(i-17:0/i-19:0); Coenzyme A; Cytidine monophosphate; Cytidine triphosphate; Dihydroxyacetone phosphate; Glycerol 3-phosphate; Hydrogen Ion; Isohexadecanoyl-CoA; LysoPA(14:0/0:0); NAD; NADH; PG(16:0/16:0); Phosphate; Pyrophosphate; Tetradecanoyl-CoA ; Water

## References
PMID 16678169, PMID 21173190, PMID 22409430, PMID 18238778, PMID 24549054, PMID 7772607, PMID 14702039, PMID 17974005